One subsystem of A_muciniphila_BAA835 (cumbof/muODE), a genome-scale metabolic model of an organism or community that the file does not name: 3 reactions and 4 genes.

1. O-acetyl-L-homoserine:methanethiol 3-amino-3-carboxypropyltransferase, EC 2.5.1.49
   MTTL + O-Acetyl-L-homoserine → H+ + L-Methionine + Acetate  (cytosol)
   Genes: NC_010655_1_2020 or NC_010655_1_795

2. O-acetyl-L-homoserine:hydrogen sulfide S-(3-amino-3-carboxypropyl)transferase, EC 2.5.1.49
   O-Acetyl-L-homoserine + H2S → Homocysteine + Acetate  (cytosol)
   Genes: NC_010655_1_2020 or NC_010655_1_795

3. O3-acetyl-L-serine:thiosulfate 2-amino-2-carboxyethyltransferase (reducing, L-cysteine-forming), EC 2.5.1.49
   O-Acetyl-L-serine + H2S2O3 + trdrd → H+ + Acetate + L-Cysteine + Sulfite + trdox  (cytosol)
   Genes: NC_010655_1_1303 or NC_010655_1_2020 or NC_010655_1_2021 or NC_010655_1_795

Genes: NC_010655_1_2020, NC_010655_1_795, NC_010655_1_1303, NC_010655_1_2021

Subsystem: L-homocysteine biosynthesis